A KEGG organism pathway
Organism: Brachyspira pilosicoli B2904 (Prokaryotes > Bacteria > Spirochaetota > Brachyspira)
Derived from the reference map by orthology, which does not show that the pathway is active here.

[Reaction sequence 1 (genes listed for only part of it)]
1. L-Aspartate => 4-Phospho-L-aspartate. ATP + L-Aspartate <=> ADP + 4-Phospho-L-aspartate (R00480, EC 2.7.2.4). Catalysed by aspartate kinase: B2904_orf422.
2. 4-Phospho-L-aspartate => L-Aspartate 4-semialdehyde. L-Aspartate 4-semialdehyde + Orthophosphate + NADP+ <=> 4-Phospho-L-aspartate + NADPH + H+ (R02291, EC 1.2.1.11). Catalysed by aspartate-semialdehyde dehydrogenase: asd (B2904_orf2636).
3. L-Aspartate 4-semialdehyde => (2S,4S)-4-Hydroxy-2,3,4,5-tetrahydrodipicolinate. L-Aspartate 4-semialdehyde + Pyruvate <=> (2S,4S)-4-Hydroxy-2,3,4,5-tetrahydrodipicolinate + H2O (R10147, EC 4.3.3.7). Catalysed by 4-hydroxy-tetrahydrodipicolinate synthase: B2904_orf1341.
4. (2S,4S)-4-Hydroxy-2,3,4,5-tetrahydrodipicolinate => 2,3,4,5-Tetrahydrodipicolinate. 2,3,4,5-Tetrahydrodipicolinate + NAD+ + H2O <=> (2S,4S)-4-Hydroxy-2,3,4,5-tetrahydrodipicolinate + NADH + H+ (R04198, EC 1.17.1.8). Catalysed by 4-hydroxy-tetrahydrodipicolinate reductase: B2904_orf1340. Alternatively: 2,3,4,5-Tetrahydrodipicolinate + NADP+ + H2O <=> (2S,4S)-4-Hydroxy-2,3,4,5-tetrahydrodipicolinate + NADPH + H+ (R04199, EC 1.17.1.8). Catalysed by 4-hydroxy-tetrahydrodipicolinate reductase: B2904_orf1340.
5. 2,3,4,5-Tetrahydrodipicolinate => N-Acetyl-L-2-amino-6-oxopimelate. 2,3,4,5-Tetrahydrodipicolinate + Acetyl-CoA + H2O <=> N-Acetyl-L-2-amino-6-oxopimelate + CoA (R04364, EC 2.3.1.89). Catalysed by tetrahydrodipicolinate N-acetyltransferase: B2904_orf499.
6. N-Acetyl-L-2-amino-6-oxopimelate => N6-Acetyl-LL-2,6-diaminoheptanedioate. N6-Acetyl-LL-2,6-diaminoheptanedioate + 2-Oxoglutarate <=> N-Acetyl-L-2-amino-6-oxopimelate + L-Glutamate (R04467, EC 2.6.1.-). Catalysed by aminotransferase: B2904_orf394.
7. N6-Acetyl-LL-2,6-diaminoheptanedioate <=> LL-2,6-Diaminoheptanedioate. Reaction R02733. No gene is listed for this step.
8. LL-2,6-Diaminoheptanedioate <=> meso-2,6-Diaminoheptanedioate (R02735, EC 5.1.1.7). Catalysed by diaminopimelate epimerase: B2904_orf1517.
9. meso-2,6-Diaminoheptanedioate => L-Lysine. meso-2,6-Diaminoheptanedioate <=> L-Lysine + CO2 (R00451, EC 4.1.1.20). Catalysed by diaminopimelate decarboxylase: B2904_orf1440.

[Further reactions]
- 2-Oxoadipate <=> L-2-Aminoadipate. L-2-Aminoadipate + 2-Oxoglutarate <=> 2-Oxoadipate + L-Glutamate (R01939, EC 2.6.1.39). Catalysed by 2-aminoadipate transaminase: B2904_orf1247, B2904_orf2598.
- N-Succinyl-2-L-amino-6-oxoheptanedioate <=> N-Succinyl-LL-2,6-diaminoheptanedioate. N-Succinyl-LL-2,6-diaminoheptanedioate + 2-Oxoglutarate <=> N-Succinyl-2-L-amino-6-oxoheptanedioate + L-Glutamate (R04475, EC 2.6.1.17). Catalysed by acetylornithine/N-succinyldiaminopimelate aminotransferase: argD (B2904_orf1608).
- meso-2,6-Diaminoheptanedioate => UDP-N-acetylmuramoyl-L-alanyl-gamma-D-glutamyl-meso-2,6-diaminopimelate. ATP + UDP-N-acetylmuramoyl-L-alanyl-D-glutamate + meso-2,6-Diaminoheptanedioate <=> ADP + Orthophosphate + UDP-N-acetylmuramoyl-L-alanyl-gamma-D-glutamyl-meso-2,6-diaminopimelate (R02788, EC 6.3.2.13). Catalysed by UDP-N-acetylmuramoyl-L-alanyl-D-glutamate--2,6-diaminopimelate ligase: B2904_orf1765.
- UDP-N-acetylmuramoyl-L-alanyl-gamma-D-glutamyl-meso-2,6-diaminopimelate => UDP-N-acetylmuramoyl-L-alanyl-D-glutamyl-6-carboxy-L-lysyl-D-alanyl-D-alanine. ATP + UDP-N-acetylmuramoyl-L-alanyl-gamma-D-glutamyl-meso-2,6-diaminopimelate + D-Alanyl-D-alanine <=> ADP + Orthophosphate + UDP-N-acetylmuramoyl-L-alanyl-D-glutamyl-6-carboxy-L-lysyl-D-alanyl-D-alanine (R04617, EC 6.3.2.10). Catalysed by UDP-N-acetylmuramoyl-tripeptide--D-alanyl-D-alanine ligase: murfF (B2904_orf1205).
- L-Homoserine <=> L-Aspartate 4-semialdehyde. L-Homoserine + NAD+ <=> L-Aspartate 4-semialdehyde + NADH + H+ (R01773, EC 1.1.1.3). Catalysed by homoserine dehydrogenase: B2904_orf1345.
- L-Homoserine <=> L-Aspartate 4-semialdehyde. L-Homoserine + NADP+ <=> L-Aspartate 4-semialdehyde + NADPH + H+ (R01775, EC 1.1.1.3). Catalysed by homoserine dehydrogenase: B2904_orf1345.

This pathway is Lysine biosynthesis - Brachyspira pilosicoli B2904.
KEGG pathway bpj00300
Class: Metabolism > Amino acid metabolism
